SRR9222196.asm1 (Gibbons-Lab/2021_microbiome_course_data): Glycerolipid metabolism
Organism: an organism or community that the file does not name
3 reactions and 5 genes.
The model file names no subsystems; reactions are grouped by the subsystem or pathway that their identifiers have in BiGG, VMH, KEGG or MetaCyc, so a group may be only a fragment of its pathway.

- D-Glyceraldehyde + H+ + Nicotinamide adenine dinucleotide phosphate - reduced ⇌ Glycerol + Nicotinamide adenine dinucleotide phosphate in the cytosol. Alcohol dehydrogenase  glycerol  NADP (EC 1.1.1.2, 1.1.1.21, 1.1.1.372, 1.1.1.72), encoded by k141_42_93 or k141_47_541. Rhea 23592, 23593; KEGG R01041; MetaNetX MNXR95711.
- ATP + Dihydroxyacetone → ADP + Dihydroxyacetone phosphate + H+ in the cytosol. Dihydroxyacetone kinase (EC 2.7.1.29), encoded by k141_28_66 or k141_28_67. Rhea 15773, 15774; KEGG R01011; MetaNetX MNXR97361.
- D-Glyceraldehyde + H2O + Nicotinamide adenine dinucleotide → (R)-Glycerate + 2 H+ + Nicotinamide adenine dinucleotide - reduced in the cytosol. D-Glyceraldehyde dehydrogenase (EC 1.2.1.3), encoded by k141_15_30. Rhea 30783, 30784; KEGG R01752; MetaNetX MNXR100310.

Genes: k141_42_93, k141_47_541, k141_28_66, k141_28_67, k141_15_30